Reactions with no subsystem in Saccharomyces cerevisiae S288C (part 103 of 132)
Subsystem of modelSCE_Amylase (edkerk/pcSecYeastSpecies), a genome-scale metabolic model of Saccharomyces cerevisiae S288C. It holds 21266 reactions and 874 genes.

18646. r_YJR133W_peptide_translation
   842 H2O + 421 ATP + 421 GTP + 15 Ala-tRNA(Ala) + 10 Arg-tRNA(Arg) + 10 Asn-tRNA(Asn) + 14 Asp-tRNA(Asp) + 2 Cys-tRNA(Cys) + 9 Gln-tRNA(Gln) + 16 Glu-tRNA(Glu) + 13 Gly-tRNA(Gly) + 7 His-tRNA(His) + 22 Ile-tRNA(Ile) + 18 Leu-tRNA(Leu) + 15 Lys-tRNA(Lys) + 8 Met-tRNA(Met) + 4 Phe-tRNA(Phe) + 7 Pro-tRNA(Pro) + 10 Ser-tRNA(Ser) + 10 Thr-tRNA(Thr) + 3 Trp-tRNA(Trp) + 6 Tyr-tRNA(Tyr) + 11 Val-tRNA(Val) -> 842 H+ + 842 phosphate + 421 ADP + 421 GDP + 15 tRNA(Ala) + 10 tRNA(Arg) + 10 tRNA(Asn) + 14 tRNA(Asp) + 2 tRNA(Cys) + 9 tRNA(Gln) + 16 tRNA(Glu) + 13 tRNA(Gly) + 7 tRNA(His) + 22 tRNA(Ile) + 18 tRNA(Leu) + 15 tRNA(Lys) + 8 tRNA(Met) + 4 tRNA(Phe) + 7 tRNA(Pro) + 10 tRNA(Ser) + 10 tRNA(Thr) + 3 tRNA(Trp) + 6 tRNA(Tyr) + 11 tRNA(Val) + YJR133W_peptide  (cytoplasm)

18647. r_YJR137C_peptide_translation
   5774 H2O + 2887 ATP + 2887 GTP + 88 Ala-tRNA(Ala) + 52 Arg-tRNA(Arg) + 82 Asn-tRNA(Asn) + 97 Asp-tRNA(Asp) + 7 Cys-tRNA(Cys) + 56 Gln-tRNA(Gln) + 97 Glu-tRNA(Glu) + 89 Gly-tRNA(Gly) + 28 His-tRNA(His) + 81 Ile-tRNA(Ile) + 162 Leu-tRNA(Leu) + 102 Lys-tRNA(Lys) + 17 Met-tRNA(Met) + 63 Phe-tRNA(Phe) + 66 Pro-tRNA(Pro) + 118 Ser-tRNA(Ser) + 87 Thr-tRNA(Thr) + 15 Trp-tRNA(Trp) + 51 Tyr-tRNA(Tyr) + 85 Val-tRNA(Val) -> 5774 H+ + 5774 phosphate + 2887 ADP + 2887 GDP + 88 tRNA(Ala) + 52 tRNA(Arg) + 82 tRNA(Asn) + 97 tRNA(Asp) + 7 tRNA(Cys) + 56 tRNA(Gln) + 97 tRNA(Glu) + 89 tRNA(Gly) + 28 tRNA(His) + 81 tRNA(Ile) + 162 tRNA(Leu) + 102 tRNA(Lys) + 17 tRNA(Met) + 63 tRNA(Phe) + 66 tRNA(Pro) + 118 tRNA(Ser) + 87 tRNA(Thr) + 15 tRNA(Trp) + 51 tRNA(Tyr) + 85 tRNA(Val) + YJR137C_peptide  (cytoplasm)

18648. r_YJR139C_peptide_translation
   1442 H2O + 721 ATP + 721 GTP + 34 Ala-tRNA(Ala) + 8 Arg-tRNA(Arg) + 14 Asn-tRNA(Asn) + 22 Asp-tRNA(Asp) + 7 Gln-tRNA(Gln) + 18 Glu-tRNA(Glu) + 24 Gly-tRNA(Gly) + 3 His-tRNA(His) + 25 Ile-tRNA(Ile) + 32 Leu-tRNA(Leu) + 32 Lys-tRNA(Lys) + 3 Met-tRNA(Met) + 16 Phe-tRNA(Phe) + 15 Pro-tRNA(Pro) + 34 Ser-tRNA(Ser) + 25 Thr-tRNA(Thr) + 2 Trp-tRNA(Trp) + 10 Tyr-tRNA(Tyr) + 36 Val-tRNA(Val) -> 1442 H+ + 1442 phosphate + 721 ADP + 721 GDP + 34 tRNA(Ala) + 8 tRNA(Arg) + 14 tRNA(Asn) + 22 tRNA(Asp) + 7 tRNA(Gln) + 18 tRNA(Glu) + 24 tRNA(Gly) + 3 tRNA(His) + 25 tRNA(Ile) + 32 tRNA(Leu) + 32 tRNA(Lys) + 3 tRNA(Met) + 16 tRNA(Phe) + 15 tRNA(Pro) + 34 tRNA(Ser) + 25 tRNA(Thr) + 2 tRNA(Trp) + 10 tRNA(Tyr) + 36 tRNA(Val) + YJR139C_peptide  (cytoplasm)

18649. r_YJR143C_peptide_translation
   3054 H2O + 1527 ATP + 1527 GTP + 47 Ala-tRNA(Ala) + 25 Arg-tRNA(Arg) + 25 Asn-tRNA(Asn) + 37 Asp-tRNA(Asp) + 11 Cys-tRNA(Cys) + 22 Gln-tRNA(Gln) + 39 Glu-tRNA(Glu) + 36 Gly-tRNA(Gly) + 27 His-tRNA(His) + 44 Ile-tRNA(Ile) + 74 Leu-tRNA(Leu) + 44 Lys-tRNA(Lys) + 13 Met-tRNA(Met) + 59 Phe-tRNA(Phe) + 41 Pro-tRNA(Pro) + 56 Ser-tRNA(Ser) + 40 Thr-tRNA(Thr) + 23 Trp-tRNA(Trp) + 39 Tyr-tRNA(Tyr) + 61 Val-tRNA(Val) -> 3054 H+ + 3054 phosphate + 1527 ADP + 1527 GDP + 47 tRNA(Ala) + 25 tRNA(Arg) + 25 tRNA(Asn) + 37 tRNA(Asp) + 11 tRNA(Cys) + 22 tRNA(Gln) + 39 tRNA(Glu) + 36 tRNA(Gly) + 27 tRNA(His) + 44 tRNA(Ile) + 74 tRNA(Leu) + 44 tRNA(Lys) + 13 tRNA(Met) + 59 tRNA(Phe) + 41 tRNA(Pro) + 56 tRNA(Ser) + 40 tRNA(Thr) + 23 tRNA(Trp) + 39 tRNA(Tyr) + 61 tRNA(Val) + YJR143C_peptide  (cytoplasm)

18650. r_YJR148W_peptide_translation
   1510 H2O + 755 ATP + 755 GTP + 27 Ala-tRNA(Ala) + 14 Arg-tRNA(Arg) + 17 Asn-tRNA(Asn) + 14 Asp-tRNA(Asp) + 6 Cys-tRNA(Cys) + 13 Gln-tRNA(Gln) + 27 Glu-tRNA(Glu) + 33 Gly-tRNA(Gly) + 4 His-tRNA(His) + 22 Ile-tRNA(Ile) + 35 Leu-tRNA(Leu) + 27 Lys-tRNA(Lys) + 9 Met-tRNA(Met) + 14 Phe-tRNA(Phe) + 24 Pro-tRNA(Pro) + 18 Ser-tRNA(Ser) + 32 Thr-tRNA(Thr) + 8 Trp-tRNA(Trp) + 13 Tyr-tRNA(Tyr) + 20 Val-tRNA(Val) -> 1510 H+ + 1510 phosphate + 755 ADP + 755 GDP + 27 tRNA(Ala) + 14 tRNA(Arg) + 17 tRNA(Asn) + 14 tRNA(Asp) + 6 tRNA(Cys) + 13 tRNA(Gln) + 27 tRNA(Glu) + 33 tRNA(Gly) + 4 tRNA(His) + 22 tRNA(Ile) + 35 tRNA(Leu) + 27 tRNA(Lys) + 9 tRNA(Met) + 14 tRNA(Phe) + 24 tRNA(Pro) + 18 tRNA(Ser) + 32 tRNA(Thr) + 8 tRNA(Trp) + 13 tRNA(Tyr) + 20 tRNA(Val) + YJR148W_peptide  (cytoplasm)

18651. r_YJR149W_peptide_translation
   1622 H2O + 811 ATP + 811 GTP + 30 Ala-tRNA(Ala) + 16 Arg-tRNA(Arg) + 23 Asn-tRNA(Asn) + 23 Asp-tRNA(Asp) + 5 Cys-tRNA(Cys) + 20 Gln-tRNA(Gln) + 21 Glu-tRNA(Glu) + 26 Gly-tRNA(Gly) + 6 His-tRNA(His) + 31 Ile-tRNA(Ile) + 32 Leu-tRNA(Leu) + 31 Lys-tRNA(Lys) + 15 Met-tRNA(Met) + 26 Phe-tRNA(Phe) + 15 Pro-tRNA(Pro) + 28 Ser-tRNA(Ser) + 20 Thr-tRNA(Thr) + Trp-tRNA(Trp) + 11 Tyr-tRNA(Tyr) + 25 Val-tRNA(Val) -> 1622 H+ + 1622 phosphate + 811 ADP + 811 GDP + 30 tRNA(Ala) + 16 tRNA(Arg) + 23 tRNA(Asn) + 23 tRNA(Asp) + 5 tRNA(Cys) + 20 tRNA(Gln) + 21 tRNA(Glu) + 26 tRNA(Gly) + 6 tRNA(His) + 31 tRNA(Ile) + 32 tRNA(Leu) + 31 tRNA(Lys) + 15 tRNA(Met) + 26 tRNA(Phe) + 15 tRNA(Pro) + 28 tRNA(Ser) + 20 tRNA(Thr) + tRNA(Trp) + 11 tRNA(Tyr) + 25 tRNA(Val) + YJR149W_peptide  (cytoplasm)

18652. r_YJR152W_peptide_translation
   2178 H2O + 1089 ATP + 1089 GTP + 49 Ala-tRNA(Ala) + 18 Arg-tRNA(Arg) + 25 Asn-tRNA(Asn) + 18 Asp-tRNA(Asp) + 8 Cys-tRNA(Cys) + 13 Gln-tRNA(Gln) + 27 Glu-tRNA(Glu) + 29 Gly-tRNA(Gly) + 6 His-tRNA(His) + 47 Ile-tRNA(Ile) + 54 Leu-tRNA(Leu) + 34 Lys-tRNA(Lys) + 19 Met-tRNA(Met) + 31 Phe-tRNA(Phe) + 19 Pro-tRNA(Pro) + 45 Ser-tRNA(Ser) + 28 Thr-tRNA(Thr) + 12 Trp-tRNA(Trp) + 23 Tyr-tRNA(Tyr) + 39 Val-tRNA(Val) -> 2178 H+ + 2178 phosphate + 1089 ADP + 1089 GDP + 49 tRNA(Ala) + 18 tRNA(Arg) + 25 tRNA(Asn) + 18 tRNA(Asp) + 8 tRNA(Cys) + 13 tRNA(Gln) + 27 tRNA(Glu) + 29 tRNA(Gly) + 6 tRNA(His) + 47 tRNA(Ile) + 54 tRNA(Leu) + 34 tRNA(Lys) + 19 tRNA(Met) + 31 tRNA(Phe) + 19 tRNA(Pro) + 45 tRNA(Ser) + 28 tRNA(Thr) + 12 tRNA(Trp) + 23 tRNA(Tyr) + 39 tRNA(Val) + YJR152W_peptide  (cytoplasm)

18653. r_YJR153W_peptide_translation
   1450 H2O + 725 ATP + 725 GTP + 17 Ala-tRNA(Ala) + 5 Arg-tRNA(Arg) + 25 Asn-tRNA(Asn) + 19 Asp-tRNA(Asp) + 9 Cys-tRNA(Cys) + 7 Gln-tRNA(Gln) + 5 Glu-tRNA(Glu) + 46 Gly-tRNA(Gly) + 5 His-tRNA(His) + 31 Ile-tRNA(Ile) + 22 Leu-tRNA(Leu) + 23 Lys-tRNA(Lys) + 4 Met-tRNA(Met) + 9 Phe-tRNA(Phe) + 7 Pro-tRNA(Pro) + 51 Ser-tRNA(Ser) + 36 Thr-tRNA(Thr) + 6 Trp-tRNA(Trp) + 7 Tyr-tRNA(Tyr) + 28 Val-tRNA(Val) -> 1450 H+ + 1450 phosphate + 725 ADP + 725 GDP + 17 tRNA(Ala) + 5 tRNA(Arg) + 25 tRNA(Asn) + 19 tRNA(Asp) + 9 tRNA(Cys) + 7 tRNA(Gln) + 5 tRNA(Glu) + 46 tRNA(Gly) + 5 tRNA(His) + 31 tRNA(Ile) + 22 tRNA(Leu) + 23 tRNA(Lys) + 4 tRNA(Met) + 9 tRNA(Phe) + 7 tRNA(Pro) + 51 tRNA(Ser) + 36 tRNA(Thr) + 6 tRNA(Trp) + 7 tRNA(Tyr) + 28 tRNA(Val) + YJR153W_peptide  (cytoplasm)

18654. r_YJR155W_peptide_translation
   1158 H2O + 579 ATP + 579 GTP + 20 Ala-tRNA(Ala) + 13 Arg-tRNA(Arg) + 7 Asn-tRNA(Asn) + 17 Asp-tRNA(Asp) + Cys-tRNA(Cys) + 9 Gln-tRNA(Gln) + 18 Glu-tRNA(Glu) + 20 Gly-tRNA(Gly) + 9 His-tRNA(His) + 19 Ile-tRNA(Ile) + 20 Leu-tRNA(Leu) + 26 Lys-tRNA(Lys) + 9 Met-tRNA(Met) + 14 Phe-tRNA(Phe) + 10 Pro-tRNA(Pro) + 22 Ser-tRNA(Ser) + 16 Thr-tRNA(Thr) + 6 Trp-tRNA(Trp) + 10 Tyr-tRNA(Tyr) + 23 Val-tRNA(Val) -> 1158 H+ + 1158 phosphate + 579 ADP + 579 GDP + 20 tRNA(Ala) + 13 tRNA(Arg) + 7 tRNA(Asn) + 17 tRNA(Asp) + tRNA(Cys) + 9 tRNA(Gln) + 18 tRNA(Glu) + 20 tRNA(Gly) + 9 tRNA(His) + 19 tRNA(Ile) + 20 tRNA(Leu) + 26 tRNA(Lys) + 9 tRNA(Met) + 14 tRNA(Phe) + 10 tRNA(Pro) + 22 tRNA(Ser) + 16 tRNA(Thr) + 6 tRNA(Trp) + 10 tRNA(Tyr) + 23 tRNA(Val) + YJR155W_peptide  (cytoplasm)

18655. r_YJR158W_peptide_translation
   2274 H2O + 1137 ATP + 1137 GTP + 39 Ala-tRNA(Ala) + 17 Arg-tRNA(Arg) + 18 Asn-tRNA(Asn) + 15 Asp-tRNA(Asp) + 14 Cys-tRNA(Cys) + 14 Gln-tRNA(Gln) + 28 Glu-tRNA(Glu) + 52 Gly-tRNA(Gly) + 6 His-tRNA(His) + 42 Ile-tRNA(Ile) + 52 Leu-tRNA(Leu) + 30 Lys-tRNA(Lys) + 17 Met-tRNA(Met) + 42 Phe-tRNA(Phe) + 24 Pro-tRNA(Pro) + 46 Ser-tRNA(Ser) + 27 Thr-tRNA(Thr) + 13 Trp-tRNA(Trp) + 26 Tyr-tRNA(Tyr) + 46 Val-tRNA(Val) -> 2274 H+ + 2274 phosphate + 1137 ADP + 1137 GDP + 39 tRNA(Ala) + 17 tRNA(Arg) + 18 tRNA(Asn) + 15 tRNA(Asp) + 14 tRNA(Cys) + 14 tRNA(Gln) + 28 tRNA(Glu) + 52 tRNA(Gly) + 6 tRNA(His) + 42 tRNA(Ile) + 52 tRNA(Leu) + 30 tRNA(Lys) + 17 tRNA(Met) + 42 tRNA(Phe) + 24 tRNA(Pro) + 46 tRNA(Ser) + 27 tRNA(Thr) + 13 tRNA(Trp) + 26 tRNA(Tyr) + 46 tRNA(Val) + YJR158W_peptide  (cytoplasm)

18656. r_YJR159W_peptide_translation
   1434 H2O + 717 ATP + 717 GTP + 32 Ala-tRNA(Ala) + 11 Arg-tRNA(Arg) + 13 Asn-tRNA(Asn) + 22 Asp-tRNA(Asp) + 6 Cys-tRNA(Cys) + 8 Gln-tRNA(Gln) + 18 Glu-tRNA(Glu) + 39 Gly-tRNA(Gly) + 8 His-tRNA(His) + 19 Ile-tRNA(Ile) + 20 Leu-tRNA(Leu) + 27 Lys-tRNA(Lys) + 7 Met-tRNA(Met) + 17 Phe-tRNA(Phe) + 17 Pro-tRNA(Pro) + 18 Ser-tRNA(Ser) + 19 Thr-tRNA(Thr) + 14 Tyr-tRNA(Tyr) + 43 Val-tRNA(Val) -> 1434 H+ + 1434 phosphate + 717 ADP + 717 GDP + 32 tRNA(Ala) + 11 tRNA(Arg) + 13 tRNA(Asn) + 22 tRNA(Asp) + 6 tRNA(Cys) + 8 tRNA(Gln) + 18 tRNA(Glu) + 39 tRNA(Gly) + 8 tRNA(His) + 19 tRNA(Ile) + 20 tRNA(Leu) + 27 tRNA(Lys) + 7 tRNA(Met) + 17 tRNA(Phe) + 17 tRNA(Pro) + 18 tRNA(Ser) + 19 tRNA(Thr) + 14 tRNA(Tyr) + 43 tRNA(Val) + YJR159W_peptide  (cytoplasm)

18657. r_YJR160C_peptide_translation
   2414 H2O + 1207 ATP + 1207 GTP + 46 Ala-tRNA(Ala) + 22 Arg-tRNA(Arg) + 19 Asn-tRNA(Asn) + 25 Asp-tRNA(Asp) + 18 Cys-tRNA(Cys) + 14 Gln-tRNA(Gln) + 32 Glu-tRNA(Glu) + 44 Gly-tRNA(Gly) + 4 His-tRNA(His) + 42 Ile-tRNA(Ile) + 61 Leu-tRNA(Leu) + 40 Lys-tRNA(Lys) + 13 Met-tRNA(Met) + 38 Phe-tRNA(Phe) + 23 Pro-tRNA(Pro) + 50 Ser-tRNA(Ser) + 39 Thr-tRNA(Thr) + 16 Trp-tRNA(Trp) + 24 Tyr-tRNA(Tyr) + 33 Val-tRNA(Val) -> 2414 H+ + 2414 phosphate + 1207 ADP + 1207 GDP + 46 tRNA(Ala) + 22 tRNA(Arg) + 19 tRNA(Asn) + 25 tRNA(Asp) + 18 tRNA(Cys) + 14 tRNA(Gln) + 32 tRNA(Glu) + 44 tRNA(Gly) + 4 tRNA(His) + 42 tRNA(Ile) + 61 tRNA(Leu) + 40 tRNA(Lys) + 13 tRNA(Met) + 38 tRNA(Phe) + 23 tRNA(Pro) + 50 tRNA(Ser) + 39 tRNA(Thr) + 16 tRNA(Trp) + 24 tRNA(Tyr) + 33 tRNA(Val) + YJR160C_peptide  (cytoplasm)

18658. r_YKL001C_peptide_translation
   814 H2O + 407 ATP + 407 GTP + 16 Ala-tRNA(Ala) + 15 Arg-tRNA(Arg) + 7 Asn-tRNA(Asn) + 12 Asp-tRNA(Asp) + 4 Cys-tRNA(Cys) + 5 Gln-tRNA(Gln) + 18 Glu-tRNA(Glu) + 10 Gly-tRNA(Gly) + 4 His-tRNA(His) + 18 Ile-tRNA(Ile) + 21 Leu-tRNA(Leu) + 17 Lys-tRNA(Lys) + 2 Met-tRNA(Met) + 7 Phe-tRNA(Phe) + 7 Pro-tRNA(Pro) + 13 Ser-tRNA(Ser) + 11 Thr-tRNA(Thr) + 2 Trp-tRNA(Trp) + 7 Tyr-tRNA(Tyr) + 7 Val-tRNA(Val) -> 814 H+ + 814 phosphate + 407 ADP + 407 GDP + 16 tRNA(Ala) + 15 tRNA(Arg) + 7 tRNA(Asn) + 12 tRNA(Asp) + 4 tRNA(Cys) + 5 tRNA(Gln) + 18 tRNA(Glu) + 10 tRNA(Gly) + 4 tRNA(His) + 18 tRNA(Ile) + 21 tRNA(Leu) + 17 tRNA(Lys) + 2 tRNA(Met) + 7 tRNA(Phe) + 7 tRNA(Pro) + 13 tRNA(Ser) + 11 tRNA(Thr) + 2 tRNA(Trp) + 7 tRNA(Tyr) + 7 tRNA(Val) + YKL001C_peptide  (cytoplasm)

18659. r_YKL004W_peptide_translation
   1610 H2O + 805 ATP + 805 GTP + 29 Ala-tRNA(Ala) + 8 Arg-tRNA(Arg) + 14 Asn-tRNA(Asn) + 20 Asp-tRNA(Asp) + 7 Cys-tRNA(Cys) + 7 Gln-tRNA(Gln) + 8 Glu-tRNA(Glu) + 19 Gly-tRNA(Gly) + 9 His-tRNA(His) + 25 Ile-tRNA(Ile) + 47 Leu-tRNA(Leu) + 13 Lys-tRNA(Lys) + 11 Met-tRNA(Met) + 36 Phe-tRNA(Phe) + 29 Pro-tRNA(Pro) + 39 Ser-tRNA(Ser) + 25 Thr-tRNA(Thr) + 10 Trp-tRNA(Trp) + 22 Tyr-tRNA(Tyr) + 24 Val-tRNA(Val) -> 1610 H+ + 1610 phosphate + 805 ADP + 805 GDP + 29 tRNA(Ala) + 8 tRNA(Arg) + 14 tRNA(Asn) + 20 tRNA(Asp) + 7 tRNA(Cys) + 7 tRNA(Gln) + 8 tRNA(Glu) + 19 tRNA(Gly) + 9 tRNA(His) + 25 tRNA(Ile) + 47 tRNA(Leu) + 13 tRNA(Lys) + 11 tRNA(Met) + 36 tRNA(Phe) + 29 tRNA(Pro) + 39 tRNA(Ser) + 25 tRNA(Thr) + 10 tRNA(Trp) + 22 tRNA(Tyr) + 24 tRNA(Val) + YKL004W_peptide  (cytoplasm)

18660. r_YKL008C_peptide_translation
   1678 H2O + 839 ATP + 839 GTP + 21 Ala-tRNA(Ala) + 23 Arg-tRNA(Arg) + 16 Asn-tRNA(Asn) + 20 Asp-tRNA(Asp) + 4 Cys-tRNA(Cys) + 11 Gln-tRNA(Gln) + 13 Glu-tRNA(Glu) + 16 Gly-tRNA(Gly) + 10 His-tRNA(His) + 33 Ile-tRNA(Ile) + 43 Leu-tRNA(Leu) + 25 Lys-tRNA(Lys) + 13 Met-tRNA(Met) + 35 Phe-tRNA(Phe) + 14 Pro-tRNA(Pro) + 34 Ser-tRNA(Ser) + 30 Thr-tRNA(Thr) + 10 Trp-tRNA(Trp) + 23 Tyr-tRNA(Tyr) + 25 Val-tRNA(Val) -> 1678 H+ + 1678 phosphate + 839 ADP + 839 GDP + 21 tRNA(Ala) + 23 tRNA(Arg) + 16 tRNA(Asn) + 20 tRNA(Asp) + 4 tRNA(Cys) + 11 tRNA(Gln) + 13 tRNA(Glu) + 16 tRNA(Gly) + 10 tRNA(His) + 33 tRNA(Ile) + 43 tRNA(Leu) + 25 tRNA(Lys) + 13 tRNA(Met) + 35 tRNA(Phe) + 14 tRNA(Pro) + 34 tRNA(Ser) + 30 tRNA(Thr) + 10 tRNA(Trp) + 23 tRNA(Tyr) + 25 tRNA(Val) + YKL008C_peptide  (cytoplasm)

18661. r_YKL016C_peptide_translation
   702 H2O + 351 ATP + 351 GTP + 11 Ala-tRNA(Ala) + 7 Arg-tRNA(Arg) + 7 Asn-tRNA(Asn) + 13 Asp-tRNA(Asp) + 9 Gln-tRNA(Gln) + 13 Glu-tRNA(Glu) + 4 Gly-tRNA(Gly) + 2 His-tRNA(His) + 9 Ile-tRNA(Ile) + 16 Leu-tRNA(Leu) + 22 Lys-tRNA(Lys) + 5 Met-tRNA(Met) + 5 Phe-tRNA(Phe) + 5 Pro-tRNA(Pro) + 18 Ser-tRNA(Ser) + 10 Thr-tRNA(Thr) + 2 Trp-tRNA(Trp) + 4 Tyr-tRNA(Tyr) + 13 Val-tRNA(Val) -> 702 H+ + 702 phosphate + 351 ADP + 351 GDP + 11 tRNA(Ala) + 7 tRNA(Arg) + 7 tRNA(Asn) + 13 tRNA(Asp) + 9 tRNA(Gln) + 13 tRNA(Glu) + 4 tRNA(Gly) + 2 tRNA(His) + 9 tRNA(Ile) + 16 tRNA(Leu) + 22 tRNA(Lys) + 5 tRNA(Met) + 5 tRNA(Phe) + 5 tRNA(Pro) + 18 tRNA(Ser) + 10 tRNA(Thr) + 2 tRNA(Trp) + 4 tRNA(Tyr) + 13 tRNA(Val) + YKL016C_peptide  (cytoplasm)

18662. r_YKL019W_peptide_translation
   1270 H2O + 635 ATP + 635 GTP + 18 Ala-tRNA(Ala) + 14 Arg-tRNA(Arg) + 17 Asn-tRNA(Asn) + 26 Asp-tRNA(Asp) + 4 Cys-tRNA(Cys) + 10 Gln-tRNA(Gln) + 21 Glu-tRNA(Glu) + 5 Gly-tRNA(Gly) + 9 His-tRNA(His) + 22 Ile-tRNA(Ile) + 39 Leu-tRNA(Leu) + 17 Lys-tRNA(Lys) + 9 Met-tRNA(Met) + 13 Phe-tRNA(Phe) + 15 Pro-tRNA(Pro) + 22 Ser-tRNA(Ser) + 12 Thr-tRNA(Thr) + 11 Trp-tRNA(Trp) + 19 Tyr-tRNA(Tyr) + 14 Val-tRNA(Val) -> 1270 H+ + 1270 phosphate + 635 ADP + 635 GDP + 18 tRNA(Ala) + 14 tRNA(Arg) + 17 tRNA(Asn) + 26 tRNA(Asp) + 4 tRNA(Cys) + 10 tRNA(Gln) + 21 tRNA(Glu) + 5 tRNA(Gly) + 9 tRNA(His) + 22 tRNA(Ile) + 39 tRNA(Leu) + 17 tRNA(Lys) + 9 tRNA(Met) + 13 tRNA(Phe) + 15 tRNA(Pro) + 22 tRNA(Ser) + 12 tRNA(Thr) + 11 tRNA(Trp) + 19 tRNA(Tyr) + 14 tRNA(Val) + YKL019W_peptide  (cytoplasm)

18663. r_YKL024C_peptide_translation
   822 H2O + 411 ATP + 411 GTP + 12 Ala-tRNA(Ala) + 13 Arg-tRNA(Arg) + 6 Asn-tRNA(Asn) + 16 Asp-tRNA(Asp) + 4 Cys-tRNA(Cys) + 9 Gln-tRNA(Gln) + 15 Glu-tRNA(Glu) + 13 Gly-tRNA(Gly) + 2 His-tRNA(His) + 15 Ile-tRNA(Ile) + 15 Leu-tRNA(Leu) + 17 Lys-tRNA(Lys) + 5 Met-tRNA(Met) + 12 Phe-tRNA(Phe) + 7 Pro-tRNA(Pro) + 16 Ser-tRNA(Ser) + 9 Thr-tRNA(Thr) + 4 Tyr-tRNA(Tyr) + 15 Val-tRNA(Val) -> 822 H+ + 822 phosphate + 411 ADP + 411 GDP + 12 tRNA(Ala) + 13 tRNA(Arg) + 6 tRNA(Asn) + 16 tRNA(Asp) + 4 tRNA(Cys) + 9 tRNA(Gln) + 15 tRNA(Glu) + 13 tRNA(Gly) + 2 tRNA(His) + 15 tRNA(Ile) + 15 tRNA(Leu) + 17 tRNA(Lys) + 5 tRNA(Met) + 12 tRNA(Phe) + 7 tRNA(Pro) + 16 tRNA(Ser) + 9 tRNA(Thr) + 4 tRNA(Tyr) + 15 tRNA(Val) + YKL024C_peptide  (cytoplasm)

18664. r_YKL026C_peptide_translation
   674 H2O + 337 ATP + 337 GTP + 3 Ala-tRNA(Ala) + 5 Arg-tRNA(Arg) + 12 Asn-tRNA(Asn) + 5 Asp-tRNA(Asp) + 6 Cys-tRNA(Cys) + 9 Gln-tRNA(Gln) + 14 Glu-tRNA(Glu) + 9 Gly-tRNA(Gly) + 3 His-tRNA(His) + 11 Ile-tRNA(Ile) + 11 Leu-tRNA(Leu) + 18 Lys-tRNA(Lys) + 4 Met-tRNA(Met) + 14 Phe-tRNA(Phe) + 11 Pro-tRNA(Pro) + 9 Ser-tRNA(Ser) + 3 Thr-tRNA(Thr) + Trp-tRNA(Trp) + 7 Tyr-tRNA(Tyr) + 13 Val-tRNA(Val) -> 674 H+ + 674 phosphate + 337 ADP + 337 GDP + 3 tRNA(Ala) + 5 tRNA(Arg) + 12 tRNA(Asn) + 5 tRNA(Asp) + 6 tRNA(Cys) + 9 tRNA(Gln) + 14 tRNA(Glu) + 9 tRNA(Gly) + 3 tRNA(His) + 11 tRNA(Ile) + 11 tRNA(Leu) + 18 tRNA(Lys) + 4 tRNA(Met) + 14 tRNA(Phe) + 11 tRNA(Pro) + 9 tRNA(Ser) + 3 tRNA(Thr) + tRNA(Trp) + 7 tRNA(Tyr) + 13 tRNA(Val) + YKL026C_peptide  (cytoplasm)

18665. r_YKL029C_peptide_translation
   2682 H2O + 1341 ATP + 1341 GTP + 55 Ala-tRNA(Ala) + 45 Arg-tRNA(Arg) + 28 Asn-tRNA(Asn) + 35 Asp-tRNA(Asp) + 9 Cys-tRNA(Cys) + 26 Gln-tRNA(Gln) + 42 Glu-tRNA(Glu) + 43 Gly-tRNA(Gly) + 17 His-tRNA(His) + 37 Ile-tRNA(Ile) + 65 Leu-tRNA(Leu) + 36 Lys-tRNA(Lys) + 13 Met-tRNA(Met) + 22 Phe-tRNA(Phe) + 39 Pro-tRNA(Pro) + 41 Ser-tRNA(Ser) + 45 Thr-tRNA(Thr) + 5 Trp-tRNA(Trp) + 20 Tyr-tRNA(Tyr) + 47 Val-tRNA(Val) -> 2682 H+ + 2682 phosphate + 1341 ADP + 1341 GDP + 55 tRNA(Ala) + 45 tRNA(Arg) + 28 tRNA(Asn) + 35 tRNA(Asp) + 9 tRNA(Cys) + 26 tRNA(Gln) + 42 tRNA(Glu) + 43 tRNA(Gly) + 17 tRNA(His) + 37 tRNA(Ile) + 65 tRNA(Leu) + 36 tRNA(Lys) + 13 tRNA(Met) + 22 tRNA(Phe) + 39 tRNA(Pro) + 41 tRNA(Ser) + 45 tRNA(Thr) + 5 tRNA(Trp) + 20 tRNA(Tyr) + 47 tRNA(Val) + YKL029C_peptide  (cytoplasm)

18666. r_YKL035W_peptide_translation
   2002 H2O + 1001 ATP + 1001 GTP + 23 Ala-tRNA(Ala) + 26 Arg-tRNA(Arg) + 33 Asn-tRNA(Asn) + 31 Asp-tRNA(Asp) + 4 Cys-tRNA(Cys) + 12 Gln-tRNA(Gln) + 31 Glu-tRNA(Glu) + 30 Gly-tRNA(Gly) + 16 His-tRNA(His) + 34 Ile-tRNA(Ile) + 57 Leu-tRNA(Leu) + 35 Lys-tRNA(Lys) + 8 Met-tRNA(Met) + 21 Phe-tRNA(Phe) + 21 Pro-tRNA(Pro) + 39 Ser-tRNA(Ser) + 29 Thr-tRNA(Thr) + 3 Trp-tRNA(Trp) + 11 Tyr-tRNA(Tyr) + 36 Val-tRNA(Val) -> 2002 H+ + 2002 phosphate + 1001 ADP + 1001 GDP + 23 tRNA(Ala) + 26 tRNA(Arg) + 33 tRNA(Asn) + 31 tRNA(Asp) + 4 tRNA(Cys) + 12 tRNA(Gln) + 31 tRNA(Glu) + 30 tRNA(Gly) + 16 tRNA(His) + 34 tRNA(Ile) + 57 tRNA(Leu) + 35 tRNA(Lys) + 8 tRNA(Met) + 21 tRNA(Phe) + 21 tRNA(Pro) + 39 tRNA(Ser) + 29 tRNA(Thr) + 3 tRNA(Trp) + 11 tRNA(Tyr) + 36 tRNA(Val) + YKL035W_peptide  (cytoplasm)

18667. r_YKL055C_peptide_translation
   1118 H2O + 559 ATP + 559 GTP + 20 Ala-tRNA(Ala) + 16 Arg-tRNA(Arg) + 11 Asn-tRNA(Asn) + 8 Asp-tRNA(Asp) + 7 Cys-tRNA(Cys) + 13 Gln-tRNA(Gln) + 17 Glu-tRNA(Glu) + 16 Gly-tRNA(Gly) + 3 His-tRNA(His) + 23 Ile-tRNA(Ile) + 22 Leu-tRNA(Leu) + 17 Lys-tRNA(Lys) + 11 Met-tRNA(Met) + 7 Phe-tRNA(Phe) + 13 Pro-tRNA(Pro) + 27 Ser-tRNA(Ser) + 19 Thr-tRNA(Thr) + 5 Trp-tRNA(Trp) + 11 Tyr-tRNA(Tyr) + 13 Val-tRNA(Val) -> 1118 H+ + 1118 phosphate + 559 ADP + 559 GDP + 20 tRNA(Ala) + 16 tRNA(Arg) + 11 tRNA(Asn) + 8 tRNA(Asp) + 7 tRNA(Cys) + 13 tRNA(Gln) + 17 tRNA(Glu) + 16 tRNA(Gly) + 3 tRNA(His) + 23 tRNA(Ile) + 22 tRNA(Leu) + 17 tRNA(Lys) + 11 tRNA(Met) + 7 tRNA(Phe) + 13 tRNA(Pro) + 27 tRNA(Ser) + 19 tRNA(Thr) + 5 tRNA(Trp) + 11 tRNA(Tyr) + 13 tRNA(Val) + YKL055C_peptide  (cytoplasm)

18668. r_YKL060C_peptide_translation
   1442 H2O + 721 ATP + 721 GTP + 33 Ala-tRNA(Ala) + 10 Arg-tRNA(Arg) + 18 Asn-tRNA(Asn) + 18 Asp-tRNA(Asp) + 5 Cys-tRNA(Cys) + 9 Gln-tRNA(Gln) + 31 Glu-tRNA(Glu) + 30 Gly-tRNA(Gly) + 12 His-tRNA(His) + 23 Ile-tRNA(Ile) + 24 Leu-tRNA(Leu) + 27 Lys-tRNA(Lys) + 9 Met-tRNA(Met) + 15 Phe-tRNA(Phe) + 16 Pro-tRNA(Pro) + 20 Ser-tRNA(Ser) + 20 Thr-tRNA(Thr) + 3 Trp-tRNA(Trp) + 15 Tyr-tRNA(Tyr) + 22 Val-tRNA(Val) -> 1442 H+ + 1442 phosphate + 721 ADP + 721 GDP + 33 tRNA(Ala) + 10 tRNA(Arg) + 18 tRNA(Asn) + 18 tRNA(Asp) + 5 tRNA(Cys) + 9 tRNA(Gln) + 31 tRNA(Glu) + 30 tRNA(Gly) + 12 tRNA(His) + 23 tRNA(Ile) + 24 tRNA(Leu) + 27 tRNA(Lys) + 9 tRNA(Met) + 15 tRNA(Phe) + 16 tRNA(Pro) + 20 tRNA(Ser) + 20 tRNA(Thr) + 3 tRNA(Trp) + 15 tRNA(Tyr) + 22 tRNA(Val) + YKL060C_peptide  (cytoplasm)

18669. r_YKL067W_peptide_translation
   618 H2O + 309 ATP + 309 GTP + 9 Ala-tRNA(Ala) + 8 Arg-tRNA(Arg) + 4 Asn-tRNA(Asn) + 9 Asp-tRNA(Asp) + Cys-tRNA(Cys) + 6 Gln-tRNA(Gln) + 11 Glu-tRNA(Glu) + 14 Gly-tRNA(Gly) + 3 His-tRNA(His) + 9 Ile-tRNA(Ile) + 12 Leu-tRNA(Leu) + 14 Lys-tRNA(Lys) + 4 Met-tRNA(Met) + 7 Phe-tRNA(Phe) + 6 Pro-tRNA(Pro) + 11 Ser-tRNA(Ser) + 6 Thr-tRNA(Thr) + 4 Trp-tRNA(Trp) + 3 Tyr-tRNA(Tyr) + 13 Val-tRNA(Val) -> 618 H+ + 618 phosphate + 309 ADP + 309 GDP + 9 tRNA(Ala) + 8 tRNA(Arg) + 4 tRNA(Asn) + 9 tRNA(Asp) + tRNA(Cys) + 6 tRNA(Gln) + 11 tRNA(Glu) + 14 tRNA(Gly) + 3 tRNA(His) + 9 tRNA(Ile) + 12 tRNA(Leu) + 14 tRNA(Lys) + 4 tRNA(Met) + 7 tRNA(Phe) + 6 tRNA(Pro) + 11 tRNA(Ser) + 6 tRNA(Thr) + 4 tRNA(Trp) + 3 tRNA(Tyr) + 13 tRNA(Val) + YKL067W_peptide  (cytoplasm)

18670. r_YKL069W_peptide_translation
   726 H2O + 363 ATP + 363 GTP + 11 Ala-tRNA(Ala) + 11 Asn-tRNA(Asn) + 11 Asp-tRNA(Asp) + 6 Cys-tRNA(Cys) + 7 Gln-tRNA(Gln) + 12 Glu-tRNA(Glu) + 15 Gly-tRNA(Gly) + 6 His-tRNA(His) + 13 Ile-tRNA(Ile) + 16 Leu-tRNA(Leu) + 13 Lys-tRNA(Lys) + 3 Met-tRNA(Met) + 7 Phe-tRNA(Phe) + 4 Pro-tRNA(Pro) + 15 Ser-tRNA(Ser) + 8 Thr-tRNA(Thr) + 3 Trp-tRNA(Trp) + 6 Tyr-tRNA(Tyr) + 14 Val-tRNA(Val) -> 726 H+ + 726 phosphate + 363 ADP + 363 GDP + 11 tRNA(Ala) + 11 tRNA(Asn) + 11 tRNA(Asp) + 6 tRNA(Cys) + 7 tRNA(Gln) + 12 tRNA(Glu) + 15 tRNA(Gly) + 6 tRNA(His) + 13 tRNA(Ile) + 16 tRNA(Leu) + 13 tRNA(Lys) + 3 tRNA(Met) + 7 tRNA(Phe) + 4 tRNA(Pro) + 15 tRNA(Ser) + 8 tRNA(Thr) + 3 tRNA(Trp) + 6 tRNA(Tyr) + 14 tRNA(Val) + YKL069W_peptide  (cytoplasm)

18671. r_YKL080W_peptide_translation
   1574 H2O + 787 ATP + 787 GTP + 31 Ala-tRNA(Ala) + 12 Arg-tRNA(Arg) + 24 Asn-tRNA(Asn) + 21 Asp-tRNA(Asp) + Cys-tRNA(Cys) + 13 Gln-tRNA(Gln) + 28 Glu-tRNA(Glu) + 13 Gly-tRNA(Gly) + 7 His-tRNA(His) + 28 Ile-tRNA(Ile) + 40 Leu-tRNA(Leu) + 34 Lys-tRNA(Lys) + 5 Met-tRNA(Met) + 21 Phe-tRNA(Phe) + 16 Pro-tRNA(Pro) + 32 Ser-tRNA(Ser) + 22 Thr-tRNA(Thr) + 3 Trp-tRNA(Trp) + 14 Tyr-tRNA(Tyr) + 28 Val-tRNA(Val) -> 1574 H+ + 1574 phosphate + 787 ADP + 787 GDP + 31 tRNA(Ala) + 12 tRNA(Arg) + 24 tRNA(Asn) + 21 tRNA(Asp) + tRNA(Cys) + 13 tRNA(Gln) + 28 tRNA(Glu) + 13 tRNA(Gly) + 7 tRNA(His) + 28 tRNA(Ile) + 40 tRNA(Leu) + 34 tRNA(Lys) + 5 tRNA(Met) + 21 tRNA(Phe) + 16 tRNA(Pro) + 32 tRNA(Ser) + 22 tRNA(Thr) + 3 tRNA(Trp) + 14 tRNA(Tyr) + 28 tRNA(Val) + YKL080W_peptide  (cytoplasm)

18672. r_YKL085W_peptide_translation
   1342 H2O + 671 ATP + 671 GTP + 30 Ala-tRNA(Ala) + 12 Arg-tRNA(Arg) + 18 Asn-tRNA(Asn) + 17 Asp-tRNA(Asp) + Cys-tRNA(Cys) + 6 Gln-tRNA(Gln) + 20 Glu-tRNA(Glu) + 28 Gly-tRNA(Gly) + 8 His-tRNA(His) + 23 Ile-tRNA(Ile) + 30 Leu-tRNA(Leu) + 27 Lys-tRNA(Lys) + 7 Met-tRNA(Met) + 13 Phe-tRNA(Phe) + 19 Pro-tRNA(Pro) + 25 Ser-tRNA(Ser) + 19 Thr-tRNA(Thr) + 3 Tyr-tRNA(Tyr) + 29 Val-tRNA(Val) -> 1342 H+ + 1342 phosphate + 671 ADP + 671 GDP + 30 tRNA(Ala) + 12 tRNA(Arg) + 18 tRNA(Asn) + 17 tRNA(Asp) + tRNA(Cys) + 6 tRNA(Gln) + 20 tRNA(Glu) + 28 tRNA(Gly) + 8 tRNA(His) + 23 tRNA(Ile) + 30 tRNA(Leu) + 27 tRNA(Lys) + 7 tRNA(Met) + 13 tRNA(Phe) + 19 tRNA(Pro) + 25 tRNA(Ser) + 19 tRNA(Thr) + 3 tRNA(Tyr) + 29 tRNA(Val) + YKL085W_peptide  (cytoplasm)

18673. r_YKL087C_peptide_translation
   902 H2O + 451 ATP + 451 GTP + 9 Ala-tRNA(Ala) + 13 Arg-tRNA(Arg) + 15 Asn-tRNA(Asn) + 19 Asp-tRNA(Asp) + 4 Cys-tRNA(Cys) + 11 Gln-tRNA(Gln) + 13 Glu-tRNA(Glu) + 12 Gly-tRNA(Gly) + 6 His-tRNA(His) + 9 Ile-tRNA(Ile) + 15 Leu-tRNA(Leu) + 18 Lys-tRNA(Lys) + 6 Met-tRNA(Met) + 9 Phe-tRNA(Phe) + 13 Pro-tRNA(Pro) + 17 Ser-tRNA(Ser) + 11 Thr-tRNA(Thr) + 8 Trp-tRNA(Trp) + 7 Tyr-tRNA(Tyr) + 10 Val-tRNA(Val) -> 902 H+ + 902 phosphate + 451 ADP + 451 GDP + 9 tRNA(Ala) + 13 tRNA(Arg) + 15 tRNA(Asn) + 19 tRNA(Asp) + 4 tRNA(Cys) + 11 tRNA(Gln) + 13 tRNA(Glu) + 12 tRNA(Gly) + 6 tRNA(His) + 9 tRNA(Ile) + 15 tRNA(Leu) + 18 tRNA(Lys) + 6 tRNA(Met) + 9 tRNA(Phe) + 13 tRNA(Pro) + 17 tRNA(Ser) + 11 tRNA(Thr) + 8 tRNA(Trp) + 7 tRNA(Tyr) + 10 tRNA(Val) + YKL087C_peptide  (cytoplasm)

18674. r_YKL088W_peptide_translation
   2290 H2O + 1145 ATP + 1145 GTP + 29 Ala-tRNA(Ala) + 24 Arg-tRNA(Arg) + 43 Asn-tRNA(Asn) + 41 Asp-tRNA(Asp) + 2 Cys-tRNA(Cys) + 41 Gln-tRNA(Gln) + 62 Glu-tRNA(Glu) + 20 Gly-tRNA(Gly) + 13 His-tRNA(His) + 39 Ile-tRNA(Ile) + 35 Leu-tRNA(Leu) + 46 Lys-tRNA(Lys) + 13 Met-tRNA(Met) + 18 Phe-tRNA(Phe) + 26 Pro-tRNA(Pro) + 44 Ser-tRNA(Ser) + 33 Thr-tRNA(Thr) + 5 Trp-tRNA(Trp) + 8 Tyr-tRNA(Tyr) + 30 Val-tRNA(Val) -> 2290 H+ + 2290 phosphate + 1145 ADP + 1145 GDP + 29 tRNA(Ala) + 24 tRNA(Arg) + 43 tRNA(Asn) + 41 tRNA(Asp) + 2 tRNA(Cys) + 41 tRNA(Gln) + 62 tRNA(Glu) + 20 tRNA(Gly) + 13 tRNA(His) + 39 tRNA(Ile) + 35 tRNA(Leu) + 46 tRNA(Lys) + 13 tRNA(Met) + 18 tRNA(Phe) + 26 tRNA(Pro) + 44 tRNA(Ser) + 33 tRNA(Thr) + 5 tRNA(Trp) + 8 tRNA(Tyr) + 30 tRNA(Val) + YKL088W_peptide  (cytoplasm)

18675. r_YKL094W_peptide_translation
   1258 H2O + 629 ATP + 629 GTP + 14 Ala-tRNA(Ala) + 11 Arg-tRNA(Arg) + 16 Asn-tRNA(Asn) + 19 Asp-tRNA(Asp) + 4 Cys-tRNA(Cys) + 13 Gln-tRNA(Gln) + 15 Glu-tRNA(Glu) + 28 Gly-tRNA(Gly) + 12 His-tRNA(His) + 19 Ile-tRNA(Ile) + 24 Leu-tRNA(Leu) + 26 Lys-tRNA(Lys) + 11 Met-tRNA(Met) + 19 Phe-tRNA(Phe) + 18 Pro-tRNA(Pro) + 16 Ser-tRNA(Ser) + 17 Thr-tRNA(Thr) + 3 Trp-tRNA(Trp) + 15 Tyr-tRNA(Tyr) + 14 Val-tRNA(Val) -> 1258 H+ + 1258 phosphate + 629 ADP + 629 GDP + 14 tRNA(Ala) + 11 tRNA(Arg) + 16 tRNA(Asn) + 19 tRNA(Asp) + 4 tRNA(Cys) + 13 tRNA(Gln) + 15 tRNA(Glu) + 28 tRNA(Gly) + 12 tRNA(His) + 19 tRNA(Ile) + 24 tRNA(Leu) + 26 tRNA(Lys) + 11 tRNA(Met) + 19 tRNA(Phe) + 18 tRNA(Pro) + 16 tRNA(Ser) + 17 tRNA(Thr) + 3 tRNA(Trp) + 15 tRNA(Tyr) + 14 tRNA(Val) + YKL094W_peptide  (cytoplasm)

18676. r_YKL103C_peptide_translation
   2062 H2O + 1031 ATP + 1031 GTP + 31 Ala-tRNA(Ala) + 18 Arg-tRNA(Arg) + 28 Asn-tRNA(Asn) + 31 Asp-tRNA(Asp) + 5 Cys-tRNA(Cys) + 14 Gln-tRNA(Gln) + 39 Glu-tRNA(Glu) + 44 Gly-tRNA(Gly) + 14 His-tRNA(His) + 31 Ile-tRNA(Ile) + 50 Leu-tRNA(Leu) + 38 Lys-tRNA(Lys) + 7 Met-tRNA(Met) + 26 Phe-tRNA(Phe) + 24 Pro-tRNA(Pro) + 33 Ser-tRNA(Ser) + 28 Thr-tRNA(Thr) + 6 Trp-tRNA(Trp) + 15 Tyr-tRNA(Tyr) + 33 Val-tRNA(Val) -> 2062 H+ + 2062 phosphate + 1031 ADP + 1031 GDP + 31 tRNA(Ala) + 18 tRNA(Arg) + 28 tRNA(Asn) + 31 tRNA(Asp) + 5 tRNA(Cys) + 14 tRNA(Gln) + 39 tRNA(Glu) + 44 tRNA(Gly) + 14 tRNA(His) + 31 tRNA(Ile) + 50 tRNA(Leu) + 38 tRNA(Lys) + 7 tRNA(Met) + 26 tRNA(Phe) + 24 tRNA(Pro) + 33 tRNA(Ser) + 28 tRNA(Thr) + 6 tRNA(Trp) + 15 tRNA(Tyr) + 33 tRNA(Val) + YKL103C_peptide  (cytoplasm)

18677. r_YKL104C_peptide_translation
   2874 H2O + 1437 ATP + 1437 GTP + 45 Ala-tRNA(Ala) + 36 Arg-tRNA(Arg) + 30 Asn-tRNA(Asn) + 40 Asp-tRNA(Asp) + 16 Cys-tRNA(Cys) + 27 Gln-tRNA(Gln) + 53 Glu-tRNA(Glu) + 48 Gly-tRNA(Gly) + 21 His-tRNA(His) + 53 Ile-tRNA(Ile) + 76 Leu-tRNA(Leu) + 45 Lys-tRNA(Lys) + 12 Met-tRNA(Met) + 27 Phe-tRNA(Phe) + 27 Pro-tRNA(Pro) + 51 Ser-tRNA(Ser) + 34 Thr-tRNA(Thr) + 4 Trp-tRNA(Trp) + 21 Tyr-tRNA(Tyr) + 52 Val-tRNA(Val) -> 2874 H+ + 2874 phosphate + 1437 ADP + 1437 GDP + 45 tRNA(Ala) + 36 tRNA(Arg) + 30 tRNA(Asn) + 40 tRNA(Asp) + 16 tRNA(Cys) + 27 tRNA(Gln) + 53 tRNA(Glu) + 48 tRNA(Gly) + 21 tRNA(His) + 53 tRNA(Ile) + 76 tRNA(Leu) + 45 tRNA(Lys) + 12 tRNA(Met) + 27 tRNA(Phe) + 27 tRNA(Pro) + 51 tRNA(Ser) + 34 tRNA(Thr) + 4 tRNA(Trp) + 21 tRNA(Tyr) + 52 tRNA(Val) + YKL104C_peptide  (cytoplasm)

18678. r_YKL106W_peptide_translation
   1810 H2O + 905 ATP + 905 GTP + 20 Ala-tRNA(Ala) + 18 Arg-tRNA(Arg) + 34 Asn-tRNA(Asn) + 23 Asp-tRNA(Asp) + 8 Cys-tRNA(Cys) + 24 Gln-tRNA(Gln) + 18 Glu-tRNA(Glu) + 27 Gly-tRNA(Gly) + 9 His-tRNA(His) + 24 Ile-tRNA(Ile) + 47 Leu-tRNA(Leu) + 34 Lys-tRNA(Lys) + 11 Met-tRNA(Met) + 24 Phe-tRNA(Phe) + 22 Pro-tRNA(Pro) + 32 Ser-tRNA(Ser) + 17 Thr-tRNA(Thr) + 9 Trp-tRNA(Trp) + 22 Tyr-tRNA(Tyr) + 29 Val-tRNA(Val) -> 1810 H+ + 1810 phosphate + 905 ADP + 905 GDP + 20 tRNA(Ala) + 18 tRNA(Arg) + 34 tRNA(Asn) + 23 tRNA(Asp) + 8 tRNA(Cys) + 24 tRNA(Gln) + 18 tRNA(Glu) + 27 tRNA(Gly) + 9 tRNA(His) + 24 tRNA(Ile) + 47 tRNA(Leu) + 34 tRNA(Lys) + 11 tRNA(Met) + 24 tRNA(Phe) + 22 tRNA(Pro) + 32 tRNA(Ser) + 17 tRNA(Thr) + 9 tRNA(Trp) + 22 tRNA(Tyr) + 29 tRNA(Val) + YKL106W_peptide  (cytoplasm)

18679. r_YKL120W_peptide_translation
   1302 H2O + 651 ATP + 651 GTP + 26 Ala-tRNA(Ala) + 10 Arg-tRNA(Arg) + 15 Asn-tRNA(Asn) + 9 Asp-tRNA(Asp) + 3 Cys-tRNA(Cys) + 17 Gln-tRNA(Gln) + 12 Glu-tRNA(Glu) + 32 Gly-tRNA(Gly) + 5 His-tRNA(His) + 30 Ile-tRNA(Ile) + 28 Leu-tRNA(Leu) + 24 Lys-tRNA(Lys) + 10 Met-tRNA(Met) + 14 Phe-tRNA(Phe) + 11 Pro-tRNA(Pro) + 22 Ser-tRNA(Ser) + 18 Thr-tRNA(Thr) + 2 Trp-tRNA(Trp) + 11 Tyr-tRNA(Tyr) + 26 Val-tRNA(Val) -> 1302 H+ + 1302 phosphate + 651 ADP + 651 GDP + 26 tRNA(Ala) + 10 tRNA(Arg) + 15 tRNA(Asn) + 9 tRNA(Asp) + 3 tRNA(Cys) + 17 tRNA(Gln) + 12 tRNA(Glu) + 32 tRNA(Gly) + 5 tRNA(His) + 30 tRNA(Ile) + 28 tRNA(Leu) + 24 tRNA(Lys) + 10 tRNA(Met) + 14 tRNA(Phe) + 11 tRNA(Pro) + 22 tRNA(Ser) + 18 tRNA(Thr) + 2 tRNA(Trp) + 11 tRNA(Tyr) + 26 tRNA(Val) + YKL120W_peptide  (cytoplasm)

18680. r_YKL127W_peptide_translation
   2286 H2O + 1143 ATP + 1143 GTP + 41 Ala-tRNA(Ala) + 23 Arg-tRNA(Arg) + 27 Asn-tRNA(Asn) + 34 Asp-tRNA(Asp) + 7 Cys-tRNA(Cys) + 13 Gln-tRNA(Gln) + 34 Glu-tRNA(Glu) + 54 Gly-tRNA(Gly) + 10 His-tRNA(His) + 42 Ile-tRNA(Ile) + 46 Leu-tRNA(Leu) + 44 Lys-tRNA(Lys) + 6 Met-tRNA(Met) + 32 Phe-tRNA(Phe) + 30 Pro-tRNA(Pro) + 34 Ser-tRNA(Ser) + 31 Thr-tRNA(Thr) + 7 Trp-tRNA(Trp) + 24 Tyr-tRNA(Tyr) + 32 Val-tRNA(Val) -> 2286 H+ + 2286 phosphate + 1143 ADP + 1143 GDP + 41 tRNA(Ala) + 23 tRNA(Arg) + 27 tRNA(Asn) + 34 tRNA(Asp) + 7 tRNA(Cys) + 13 tRNA(Gln) + 34 tRNA(Glu) + 54 tRNA(Gly) + 10 tRNA(His) + 42 tRNA(Ile) + 46 tRNA(Leu) + 44 tRNA(Lys) + 6 tRNA(Met) + 32 tRNA(Phe) + 30 tRNA(Pro) + 34 tRNA(Ser) + 31 tRNA(Thr) + 7 tRNA(Trp) + 24 tRNA(Tyr) + 32 tRNA(Val) + YKL127W_peptide  (cytoplasm)

18681. r_YKL132C_peptide_translation
   1726 H2O + 863 ATP + 863 GTP + 21 Ala-tRNA(Ala) + 22 Arg-tRNA(Arg) + 24 Asn-tRNA(Asn) + 22 Asp-tRNA(Asp) + 14 Cys-tRNA(Cys) + 18 Gln-tRNA(Gln) + 24 Glu-tRNA(Glu) + 22 Gly-tRNA(Gly) + 9 His-tRNA(His) + 36 Ile-tRNA(Ile) + 54 Leu-tRNA(Leu) + 23 Lys-tRNA(Lys) + 4 Met-tRNA(Met) + 12 Phe-tRNA(Phe) + 17 Pro-tRNA(Pro) + 35 Ser-tRNA(Ser) + 29 Thr-tRNA(Thr) + 5 Trp-tRNA(Trp) + 12 Tyr-tRNA(Tyr) + 28 Val-tRNA(Val) -> 1726 H+ + 1726 phosphate + 863 ADP + 863 GDP + 21 tRNA(Ala) + 22 tRNA(Arg) + 24 tRNA(Asn) + 22 tRNA(Asp) + 14 tRNA(Cys) + 18 tRNA(Gln) + 24 tRNA(Glu) + 22 tRNA(Gly) + 9 tRNA(His) + 36 tRNA(Ile) + 54 tRNA(Leu) + 23 tRNA(Lys) + 4 tRNA(Met) + 12 tRNA(Phe) + 17 tRNA(Pro) + 35 tRNA(Ser) + 29 tRNA(Thr) + 5 tRNA(Trp) + 12 tRNA(Tyr) + 28 tRNA(Val) + YKL132C_peptide  (cytoplasm)

18682. r_YKL140W_peptide_translation
   2198 H2O + 1099 ATP + 1099 GTP + 28 Ala-tRNA(Ala) + 24 Arg-tRNA(Arg) + 37 Asn-tRNA(Asn) + 37 Asp-tRNA(Asp) + 6 Cys-tRNA(Cys) + 16 Gln-tRNA(Gln) + 26 Glu-tRNA(Glu) + 15 Gly-tRNA(Gly) + 19 His-tRNA(His) + 48 Ile-tRNA(Ile) + 55 Leu-tRNA(Leu) + 33 Lys-tRNA(Lys) + 12 Met-tRNA(Met) + 34 Phe-tRNA(Phe) + 25 Pro-tRNA(Pro) + 49 Ser-tRNA(Ser) + 29 Thr-tRNA(Thr) + 9 Trp-tRNA(Trp) + 15 Tyr-tRNA(Tyr) + 32 Val-tRNA(Val) -> 2198 H+ + 2198 phosphate + 1099 ADP + 1099 GDP + 28 tRNA(Ala) + 24 tRNA(Arg) + 37 tRNA(Asn) + 37 tRNA(Asp) + 6 tRNA(Cys) + 16 tRNA(Gln) + 26 tRNA(Glu) + 15 tRNA(Gly) + 19 tRNA(His) + 48 tRNA(Ile) + 55 tRNA(Leu) + 33 tRNA(Lys) + 12 tRNA(Met) + 34 tRNA(Phe) + 25 tRNA(Pro) + 49 tRNA(Ser) + 29 tRNA(Thr) + 9 tRNA(Trp) + 15 tRNA(Tyr) + 32 tRNA(Val) + YKL140W_peptide  (cytoplasm)

18683. r_YKL141W_peptide_translation
   798 H2O + 399 ATP + 399 GTP + 18 Ala-tRNA(Ala) + 9 Arg-tRNA(Arg) + 7 Asn-tRNA(Asn) + Asp-tRNA(Asp) + 5 Gln-tRNA(Gln) + 6 Glu-tRNA(Glu) + 14 Gly-tRNA(Gly) + 5 His-tRNA(His) + 12 Ile-tRNA(Ile) + 33 Leu-tRNA(Leu) + 13 Lys-tRNA(Lys) + 6 Met-tRNA(Met) + 10 Phe-tRNA(Phe) + 5 Pro-tRNA(Pro) + 19 Ser-tRNA(Ser) + 16 Thr-tRNA(Thr) + 4 Trp-tRNA(Trp) + 9 Tyr-tRNA(Tyr) + 7 Val-tRNA(Val) -> 798 H+ + 798 phosphate + 399 ADP + 399 GDP + 18 tRNA(Ala) + 9 tRNA(Arg) + 7 tRNA(Asn) + tRNA(Asp) + 5 tRNA(Gln) + 6 tRNA(Glu) + 14 tRNA(Gly) + 5 tRNA(His) + 12 tRNA(Ile) + 33 tRNA(Leu) + 13 tRNA(Lys) + 6 tRNA(Met) + 10 tRNA(Phe) + 5 tRNA(Pro) + 19 tRNA(Ser) + 16 tRNA(Thr) + 4 tRNA(Trp) + 9 tRNA(Tyr) + 7 tRNA(Val) + YKL141W_peptide  (cytoplasm)

18684. r_YKL146W_peptide_translation
   2774 H2O + 1387 ATP + 1387 GTP + 54 Ala-tRNA(Ala) + 25 Arg-tRNA(Arg) + 41 Asn-tRNA(Asn) + 19 Asp-tRNA(Asp) + 9 Cys-tRNA(Cys) + 18 Gln-tRNA(Gln) + 30 Glu-tRNA(Glu) + 50 Gly-tRNA(Gly) + 18 His-tRNA(His) + 46 Ile-tRNA(Ile) + 76 Leu-tRNA(Leu) + 31 Lys-tRNA(Lys) + 12 Met-tRNA(Met) + 37 Phe-tRNA(Phe) + 36 Pro-tRNA(Pro) + 78 Ser-tRNA(Ser) + 39 Thr-tRNA(Thr) + 8 Trp-tRNA(Trp) + 23 Tyr-tRNA(Tyr) + 43 Val-tRNA(Val) -> 2774 H+ + 2774 phosphate + 1387 ADP + 1387 GDP + 54 tRNA(Ala) + 25 tRNA(Arg) + 41 tRNA(Asn) + 19 tRNA(Asp) + 9 tRNA(Cys) + 18 tRNA(Gln) + 30 tRNA(Glu) + 50 tRNA(Gly) + 18 tRNA(His) + 46 tRNA(Ile) + 76 tRNA(Leu) + 31 tRNA(Lys) + 12 tRNA(Met) + 37 tRNA(Phe) + 36 tRNA(Pro) + 78 tRNA(Ser) + 39 tRNA(Thr) + 8 tRNA(Trp) + 23 tRNA(Tyr) + 43 tRNA(Val) + YKL146W_peptide  (cytoplasm)

18685. r_YKL148C_peptide_translation
   2566 H2O + 1283 ATP + 1283 GTP + 61 Ala-tRNA(Ala) + 39 Arg-tRNA(Arg) + 23 Asn-tRNA(Asn) + 36 Asp-tRNA(Asp) + 11 Cys-tRNA(Cys) + 19 Gln-tRNA(Gln) + 38 Glu-tRNA(Glu) + 58 Gly-tRNA(Gly) + 26 His-tRNA(His) + 31 Ile-tRNA(Ile) + 51 Leu-tRNA(Leu) + 34 Lys-tRNA(Lys) + 16 Met-tRNA(Met) + 19 Phe-tRNA(Phe) + 23 Pro-tRNA(Pro) + 40 Ser-tRNA(Ser) + 48 Thr-tRNA(Thr) + 7 Trp-tRNA(Trp) + 21 Tyr-tRNA(Tyr) + 40 Val-tRNA(Val) -> 2566 H+ + 2566 phosphate + 1283 ADP + 1283 GDP + 61 tRNA(Ala) + 39 tRNA(Arg) + 23 tRNA(Asn) + 36 tRNA(Asp) + 11 tRNA(Cys) + 19 tRNA(Gln) + 38 tRNA(Glu) + 58 tRNA(Gly) + 26 tRNA(His) + 31 tRNA(Ile) + 51 tRNA(Leu) + 34 tRNA(Lys) + 16 tRNA(Met) + 19 tRNA(Phe) + 23 tRNA(Pro) + 40 tRNA(Ser) + 48 tRNA(Thr) + 7 tRNA(Trp) + 21 tRNA(Tyr) + 40 tRNA(Val) + YKL148C_peptide  (cytoplasm)

18686. r_YKL150W_peptide_translation
   1214 H2O + 607 ATP + 607 GTP + 15 Ala-tRNA(Ala) + 7 Arg-tRNA(Arg) + 16 Asn-tRNA(Asn) + 20 Asp-tRNA(Asp) + Cys-tRNA(Cys) + 12 Gln-tRNA(Gln) + 15 Glu-tRNA(Glu) + 20 Gly-tRNA(Gly) + 10 His-tRNA(His) + 15 Ile-tRNA(Ile) + 26 Leu-tRNA(Leu) + 31 Lys-tRNA(Lys) + 6 Met-tRNA(Met) + 23 Phe-tRNA(Phe) + 19 Pro-tRNA(Pro) + 22 Ser-tRNA(Ser) + 15 Thr-tRNA(Thr) + 3 Trp-tRNA(Trp) + 9 Tyr-tRNA(Tyr) + 18 Val-tRNA(Val) -> 1214 H+ + 1214 phosphate + 607 ADP + 607 GDP + 15 tRNA(Ala) + 7 tRNA(Arg) + 16 tRNA(Asn) + 20 tRNA(Asp) + tRNA(Cys) + 12 tRNA(Gln) + 15 tRNA(Glu) + 20 tRNA(Gly) + 10 tRNA(His) + 15 tRNA(Ile) + 26 tRNA(Leu) + 31 tRNA(Lys) + 6 tRNA(Met) + 23 tRNA(Phe) + 19 tRNA(Pro) + 22 tRNA(Ser) + 15 tRNA(Thr) + 3 tRNA(Trp) + 9 tRNA(Tyr) + 18 tRNA(Val) + YKL150W_peptide  (cytoplasm)

18687. r_YKL152C_peptide_translation
   994 H2O + 497 ATP + 497 GTP + 24 Ala-tRNA(Ala) + 12 Arg-tRNA(Arg) + 11 Asn-tRNA(Asn) + 16 Asp-tRNA(Asp) + 8 Gln-tRNA(Gln) + 17 Glu-tRNA(Glu) + 15 Gly-tRNA(Gly) + 4 His-tRNA(His) + 11 Ile-tRNA(Ile) + 28 Leu-tRNA(Leu) + 24 Lys-tRNA(Lys) + 3 Met-tRNA(Met) + 6 Phe-tRNA(Phe) + 16 Pro-tRNA(Pro) + 15 Ser-tRNA(Ser) + 8 Thr-tRNA(Thr) + 5 Trp-tRNA(Trp) + 9 Tyr-tRNA(Tyr) + 16 Val-tRNA(Val) -> 994 H+ + 994 phosphate + 497 ADP + 497 GDP + 24 tRNA(Ala) + 12 tRNA(Arg) + 11 tRNA(Asn) + 16 tRNA(Asp) + 8 tRNA(Gln) + 17 tRNA(Glu) + 15 tRNA(Gly) + 4 tRNA(His) + 11 tRNA(Ile) + 28 tRNA(Leu) + 24 tRNA(Lys) + 3 tRNA(Met) + 6 tRNA(Phe) + 16 tRNA(Pro) + 15 tRNA(Ser) + 8 tRNA(Thr) + 5 tRNA(Trp) + 9 tRNA(Tyr) + 16 tRNA(Val) + YKL152C_peptide  (cytoplasm)

18688. r_YKL165C_peptide_translation
   3682 H2O + 1841 ATP + 1841 GTP + 43 Ala-tRNA(Ala) + 30 Arg-tRNA(Arg) + 43 Asn-tRNA(Asn) + 43 Asp-tRNA(Asp) + 5 Cys-tRNA(Cys) + 26 Gln-tRNA(Gln) + 39 Glu-tRNA(Glu) + 46 Gly-tRNA(Gly) + 26 His-tRNA(His) + 88 Ile-tRNA(Ile) + 108 Leu-tRNA(Leu) + 42 Lys-tRNA(Lys) + 20 Met-tRNA(Met) + 77 Phe-tRNA(Phe) + 34 Pro-tRNA(Pro) + 78 Ser-tRNA(Ser) + 56 Thr-tRNA(Thr) + 17 Trp-tRNA(Trp) + 45 Tyr-tRNA(Tyr) + 54 Val-tRNA(Val) -> 3682 H+ + 3682 phosphate + 1841 ADP + 1841 GDP + 43 tRNA(Ala) + 30 tRNA(Arg) + 43 tRNA(Asn) + 43 tRNA(Asp) + 5 tRNA(Cys) + 26 tRNA(Gln) + 39 tRNA(Glu) + 46 tRNA(Gly) + 26 tRNA(His) + 88 tRNA(Ile) + 108 tRNA(Leu) + 42 tRNA(Lys) + 20 tRNA(Met) + 77 tRNA(Phe) + 34 tRNA(Pro) + 78 tRNA(Ser) + 56 tRNA(Thr) + 17 tRNA(Trp) + 45 tRNA(Tyr) + 54 tRNA(Val) + YKL165C_peptide  (cytoplasm)

18689. r_YKL174C_peptide_translation
   2478 H2O + 1239 ATP + 1239 GTP + 33 Ala-tRNA(Ala) + 15 Arg-tRNA(Arg) + 32 Asn-tRNA(Asn) + 27 Asp-tRNA(Asp) + 8 Cys-tRNA(Cys) + 10 Gln-tRNA(Gln) + 32 Glu-tRNA(Glu) + 34 Gly-tRNA(Gly) + 13 His-tRNA(His) + 55 Ile-tRNA(Ile) + 78 Leu-tRNA(Leu) + 26 Lys-tRNA(Lys) + 18 Met-tRNA(Met) + 44 Phe-tRNA(Phe) + 24 Pro-tRNA(Pro) + 54 Ser-tRNA(Ser) + 34 Thr-tRNA(Thr) + 9 Trp-tRNA(Trp) + 21 Tyr-tRNA(Tyr) + 52 Val-tRNA(Val) -> 2478 H+ + 2478 phosphate + 1239 ADP + 1239 GDP + 33 tRNA(Ala) + 15 tRNA(Arg) + 32 tRNA(Asn) + 27 tRNA(Asp) + 8 tRNA(Cys) + 10 tRNA(Gln) + 32 tRNA(Glu) + 34 tRNA(Gly) + 13 tRNA(His) + 55 tRNA(Ile) + 78 tRNA(Leu) + 26 tRNA(Lys) + 18 tRNA(Met) + 44 tRNA(Phe) + 24 tRNA(Pro) + 54 tRNA(Ser) + 34 tRNA(Thr) + 9 tRNA(Trp) + 21 tRNA(Tyr) + 52 tRNA(Val) + YKL174C_peptide  (cytoplasm)

18690. r_YKL181W_peptide_translation
   1714 H2O + 857 ATP + 857 GTP + 30 Ala-tRNA(Ala) + 26 Arg-tRNA(Arg) + 18 Asn-tRNA(Asn) + 35 Asp-tRNA(Asp) + 8 Cys-tRNA(Cys) + 15 Gln-tRNA(Gln) + 27 Glu-tRNA(Glu) + 32 Gly-tRNA(Gly) + 12 His-tRNA(His) + 37 Ile-tRNA(Ile) + 35 Leu-tRNA(Leu) + 23 Lys-tRNA(Lys) + 12 Met-tRNA(Met) + 10 Phe-tRNA(Phe) + 15 Pro-tRNA(Pro) + 33 Ser-tRNA(Ser) + 17 Thr-tRNA(Thr) + Trp-tRNA(Trp) + 10 Tyr-tRNA(Tyr) + 32 Val-tRNA(Val) -> 1714 H+ + 1714 phosphate + 857 ADP + 857 GDP + 30 tRNA(Ala) + 26 tRNA(Arg) + 18 tRNA(Asn) + 35 tRNA(Asp) + 8 tRNA(Cys) + 15 tRNA(Gln) + 27 tRNA(Glu) + 32 tRNA(Gly) + 12 tRNA(His) + 37 tRNA(Ile) + 35 tRNA(Leu) + 23 tRNA(Lys) + 12 tRNA(Met) + 10 tRNA(Phe) + 15 tRNA(Pro) + 33 tRNA(Ser) + 17 tRNA(Thr) + tRNA(Trp) + 10 tRNA(Tyr) + 32 tRNA(Val) + YKL181W_peptide  (cytoplasm)

18691. r_YKL182W_peptide_translation
   8210 H2O + 4105 ATP + 4105 GTP + 128 Ala-tRNA(Ala) + 73 Arg-tRNA(Arg) + 98 Asn-tRNA(Asn) + 114 Asp-tRNA(Asp) + 15 Cys-tRNA(Cys) + 72 Gln-tRNA(Gln) + 136 Glu-tRNA(Glu) + 134 Gly-tRNA(Gly) + 39 His-tRNA(His) + 136 Ile-tRNA(Ile) + 179 Leu-tRNA(Leu) + 139 Lys-tRNA(Lys) + 43 Met-tRNA(Met) + 112 Phe-tRNA(Phe) + 109 Pro-tRNA(Pro) + 147 Ser-tRNA(Ser) + 131 Thr-tRNA(Thr) + 23 Trp-tRNA(Trp) + 62 Tyr-tRNA(Tyr) + 162 Val-tRNA(Val) -> 8210 H+ + 8210 phosphate + 4105 ADP + 4105 GDP + 128 tRNA(Ala) + 73 tRNA(Arg) + 98 tRNA(Asn) + 114 tRNA(Asp) + 15 tRNA(Cys) + 72 tRNA(Gln) + 136 tRNA(Glu) + 134 tRNA(Gly) + 39 tRNA(His) + 136 tRNA(Ile) + 179 tRNA(Leu) + 139 tRNA(Lys) + 43 tRNA(Met) + 112 tRNA(Phe) + 109 tRNA(Pro) + 147 tRNA(Ser) + 131 tRNA(Thr) + 23 tRNA(Trp) + 62 tRNA(Tyr) + 162 tRNA(Val) + YKL182W_peptide  (cytoplasm)